One subsystem of Path2Models BMID000000142769, a genome-scale metabolic model of Sulfolobus acidocaldarius Ron12/I: 2 reactions and 1 gene.
The model assigns no subsystems; reactions are grouped by the KEGG pathway of their KEGG reaction, so a group may be only a fragment of its pathway. Arrows are two-way because the pipeline did not curate directions.

- H2O + 4-Fluoromuconolactone ⇌ 2 H(+) + maleylacetate + fluoride in the intracellular. 4-fluoromuconolactone lactonohydrolase (EC 3.1.1.45), encoded by SACRON12I_RS08210.
- H2O + 5-Fluoromuconolactone ⇌ 2 H(+) + maleylacetate + fluoride in the intracellular. 5-fluoromuconolactone lactonohydrolase (EC 3.1.1.45), encoded by SACRON12I_RS08210.

Subsystem: Fluorobenzoate degradation